One subsystem of SRR9222398.asm1 (Gibbons-Lab/2021_microbiome_course_data), a genome-scale metabolic model of an organism or community that the file does not name: 173 reactions and 141 genes (part 1 of 2).
The model file names no subsystems; reactions are grouped by the subsystem or pathway that their identifiers have in BiGG, VMH, KEGG or MetaCyc, so a group may be only a fragment of its pathway.

reaction | equation | compartment | EC | gene rule | PMID
2  hydroxymethyl phenol transport inout via proton symport | 2 Hydroxymethyl phenol [extracellular space] + H+ [extracellular space] <-> 2 Hydroxymethyl phenol [cytosol] + H+ [cytosol] | several | - | - | -
2 Phosphoglycolate transport inout via proton symport | 2-Phosphoglycolate [extracellular space] + H+ [extracellular space] <-> 2-Phosphoglycolate [cytosol] + H+ [cytosol] | several | - | - | -
Trans-4-Hydroxy-L-proline transport (transport mechanism unknown - evidence from biolog data) | Trans 4 Hydroxy L proline [extracellular space] <-> Trans 4 Hydroxy L proline [cytosol] | several | - | - | -
N-Acetyl-D-glucosamine transport via PEP:Pyr PTS | N-Acetyl-D-glucosamine [extracellular space] + Phosphoenolpyruvate [cytosol] -> N-Acetyl-D-glucosamine 6-phosphate [cytosol] + Pyruvate [cytosol] | several | - | k141_76_16 or (k141_150_6 and k141_76_16) | -
Galactose transport via PTS | D-Galactose [extracellular space] + Phosphoenolpyruvate [cytosol] <-> D-Galactose 6-phosphate [cytosol] + Pyruvate [cytosol] | several | - | k141_150_6 and k141_76_16 | -
Dipeptide transport via ABC system ala-gln | Ala-Gln [extracellular space] + ATP [cytosol] + H2O [cytosol] -> ADP [cytosol] + Ala-Gln [cytosol] + H+ [cytosol] + Phosphate [cytosol] | several | - | - | -
Dipeptide transport via ABC system ala-gly | L-alanylglycine [extracellular space] + ATP [cytosol] + H2O [cytosol] -> ADP [cytosol] + L-alanylglycine [cytosol] + H+ [cytosol] + Phosphate [cytosol] | several | - | - | -
Dipeptide transport via ABC system ala-his | Ala-His [extracellular space] + ATP [cytosol] + H2O [cytosol] -> ADP [cytosol] + Ala-His [cytosol] + H+ [cytosol] + Phosphate [cytosol] | several | - | - | -
Dipeptide transport via ABC system ala-leu | Ala-Leu [extracellular space] + ATP [cytosol] + H2O [cytosol] -> ADP [cytosol] + Ala-Leu [cytosol] + H+ [cytosol] + Phosphate [cytosol] | several | - | - | -
Dipeptide transport via ABC system ala-thr | Ala-L-Thr-L [extracellular space] + ATP [cytosol] + H2O [cytosol] -> ADP [cytosol] + Ala-L-Thr-L [cytosol] + H+ [cytosol] + Phosphate [cytosol] | several | - | - | -
L-alanine transport via ABC system | L-Alanine [extracellular space] + ATP [cytosol] + H2O [cytosol] -> ADP [cytosol] + L-Alanine [cytosol] + H+ [cytosol] + Phosphate [cytosol] | several | - | k141_151_140 or k141_151_218 or k141_25_3 or k141_26_67 or k141_57_23 or (k141_101_48 and k141_101_49 and k141_101_50 and k141_101_51) | -
Arbutin transport via PEPPyr PTS | Arbutin [extracellular space] + Phosphoenolpyruvate [cytosol] -> Arbutin 6-phosphate [cytosol] + Pyruvate [cytosol] | several | - | k141_76_16 or (k141_150_6 and k141_76_16) | -
L-arabinose transport via ABC system | L-Arabinose [extracellular space] + ATP [cytosol] + H2O [cytosol] -> ADP [cytosol] + L-Arabinose [cytosol] + H+ [cytosol] + Phosphate [cytosol] | several | 3.6.3.17 | k141_130_11 and k141_53_4 | -
L-arabinose transport via proton symport | L-Arabinose [extracellular space] + H+ [extracellular space] -> L-Arabinose [cytosol] + H+ [cytosol] | several | - | k141_136_60 or k141_139_2 | -
L-ascorbate transport via PEP:Pyr PTS | L-Ascorbate [extracellular space] + Phosphoenolpyruvate [cytosol] -> L-ascorbate-6-phosphate [cytosol] + Pyruvate [cytosol] | several | - | k141_150_6 and k141_76_16 | -
L-aspartate transport via ABC system | L-Aspartate [extracellular space] + ATP [cytosol] + H2O [cytosol] -> ADP [cytosol] + L-Aspartate [cytosol] + H+ [cytosol] + Phosphate [cytosol] | several | 3.6.3.21 | k141_151_140 or k141_151_187 or k141_151_218 or k141_25_3 or k141_26_67 or k141_57_23 or (k141_25_3 and k141_57_23) | -
Biotin ABC transporter | ATP [cytosol] + Biotin [extracellular space] + H2O [cytosol] -> ADP [cytosol] + Biotin [cytosol] + H+ [cytosol] + Phosphate [cytosol] | several | - | k141_153_16 and k141_153_17 and k141_153_18 | -
Calcium efflux  via ABC system | ATP [cytosol] + Calcium [cytosol] + H2O [cytosol] -> ADP [cytosol] + Calcium [extracellular space] + H+ [cytosol] + Phosphate [cytosol] | several | 3.6.3.8 | k141_129_1 or k141_129_8 or k141_76_18 | -
Cadmium transport out via ABC system | ATP [cytosol] + Cadmium [cytosol] + H2O [cytosol] -> ADP [cytosol] + Cadmium [extracellular space] + H+ [cytosol] + Phosphate [cytosol] | several | 3.6.3.3, 3.6.3.46 | k141_151_74 | -
Cellobiose transport via ATP transporter | ATP [cytosol] + Cellobiose [extracellular space] + H2O [cytosol] -> ADP [cytosol] + Cellobiose [cytosol] + H+ [cytosol] + Phosphate [cytosol] | several | - | k141_127_7 or (k141_103_30 and k141_127_7 and k141_151_84) | -
Choline transport via ABC system | ATP [cytosol] + Choline [extracellular space] + H2O [cytosol] -> ADP [cytosol] + Choline [cytosol] + H+ [cytosol] + Phosphate [cytosol] | several | - | k141_12_14 or k141_153_17 or k141_22_58 or (k141_12_14 and k141_130_21) | -
Choline sulfate transport in via ABC system | ATP [cytosol] + Choline sulfate [extracellular space] + H2O [cytosol] -> ADP [cytosol] + Choline sulfate [cytosol] + H+ [cytosol] + Phosphate [cytosol] | several | - | k141_153_17 | -
L-carnitine transport via ABC system | ATP [cytosol] + L-Carnitine [extracellular space] + H2O [cytosol] -> ADP [cytosol] + L-Carnitine [cytosol] + H+ [cytosol] + Phosphate [cytosol] | several | - | k141_153_17 | -
L-cysteine transport via ABC system | ATP [cytosol] + L-Cysteine [extracellular space] + H2O [cytosol] -> ADP [cytosol] + L-Cysteine [cytosol] + H+ [cytosol] + Phosphate [cytosol] | several | 3.6.3.21 | k141_151_140 or k141_151_218 or k141_25_3 or k141_26_67 or k141_57_23 or (k141_24_8 and k141_25_3) | -
Dodecanoate transport via proton symport | Dodecanoate (n-C12:0) [periplasm] + H+ [periplasm] -> Dodecanoate (n-C12:0) [cytosol] + H+ [cytosol] | several | - | - | -
Dextrin transport in via proton symport | Dextrin [extracellular space] + H+ [extracellular space] -> Dextrin [cytosol] + H+ [cytosol] | several | - | - | -
Dipeptide transport via ABC system  ala asp | Ala L asp L [extracellular space] + ATP [cytosol] + H2O [cytosol] -> ADP [cytosol] + Ala L asp L [cytosol] + H+ [cytosol] + Phosphate [cytosol] | several | - | k141_127_7 and k141_127_8 and k141_26_32 | -
Dipeptide transport via ABC system  gly glu | ATP [cytosol] + Gly glu L [extracellular space] + H2O [cytosol] -> ADP [cytosol] + Gly glu L [cytosol] + H+ [cytosol] + Phosphate [cytosol] | several | - | k141_127_7 and k141_127_8 and k141_26_32 | -
Dipeptide transport via ABC system  met ala | ATP [cytosol] + H2O [cytosol] + Met L ala L C8H16N2O3S [extracellular space] -> ADP [cytosol] + H+ [cytosol] + Met L ala L C8H16N2O3S [cytosol] + Phosphate [cytosol] | several | - | k141_127_7 and k141_127_8 and k141_26_32 | -
Dipeptide transport via ABC system  gly asp | ATP [cytosol] + Gly asp L [extracellular space] + H2O [cytosol] -> ADP [cytosol] + Gly asp L [cytosol] + H+ [cytosol] + Phosphate [cytosol] | several | - | k141_127_7 and k141_127_8 and k141_26_32 | -
Dipeptide transport via ABC system  gly pro L | ATP [cytosol] + Gly pro L C7H12N2O3 [extracellular space] + H2O [cytosol] -> ADP [cytosol] + Gly pro L C7H12N2O3 [cytosol] + H+ [cytosol] + Phosphate [cytosol] | several | - | k141_127_7 and k141_127_8 and k141_26_32 | -
Dipeptide transport via ABC system  cgly | ATP [cytosol] + Cys Gly [extracellular space] + H2O [cytosol] -> ADP [cytosol] + Cys Gly [cytosol] + H+ [cytosol] + Phosphate [cytosol] | several | - | k141_127_7 and k141_127_8 and k141_26_32 | -
Dipeptide transport via ABC system  ala glu | Ala L glu L [extracellular space] + ATP [cytosol] + H2O [cytosol] -> ADP [cytosol] + Ala L glu L [cytosol] + H+ [cytosol] + Phosphate [cytosol] | several | - | k141_127_7 and k141_127_8 and k141_26_32 | -
Dipeptide transport via ABC system  gly asn | ATP [cytosol] + Gly asn L [extracellular space] + H2O [cytosol] -> ADP [cytosol] + Gly asn L [cytosol] + H+ [cytosol] + Phosphate [cytosol] | several | - | k141_127_7 and k141_127_8 and k141_26_32 | -
5-Deoxy-D-ribose transport by diffusion | 5'-deoxyribose [cytosol] -> 5'-deoxyribose [extracellular space] | several | - | - | -
1-deoxy-d-xyluose transport | 1-deoxy-D-xylulose [extracellular space] <-> 1-deoxy-D-xylulose [periplasm] | several | - | - | -
Iron (II) transport via ABC system | ATP [cytosol] + Fe2+ [extracellular space] + H2O [cytosol] -> ADP [cytosol] + Fe2+ [cytosol] + H+ [cytosol] + Phosphate [cytosol] | several | - | k141_151_13 or k141_151_147 or k141_64_24 or k141_88_26 or (k141_151_12 and k141_151_13) or (k141_151_12 and k141_88_26) or (k141_33_29 and k141_64_25) or (k141_64_24 and k141_64_25) | -
Iron (III) transport via ABC system | ATP [cytosol] + Iron (Fe3+) [extracellular space] + H2O [cytosol] -> ADP [cytosol] + Iron (Fe3+) [cytosol] + H+ [cytosol] + Phosphate [cytosol] | several | 3.6.3.30 | k141_33_29 or k141_33_30 or k141_62_86 or k141_64_24 or k141_85_6 or (k141_33_29 and k141_33_30) | -
Iron  III  dicitrate transport via ABC system | ATP [cytosol] + 2 Citrate [extracellular space] + Iron (Fe3+) [extracellular space] + H2O [cytosol] -> ADP [cytosol] + 2 Citrate [cytosol] + Iron (Fe3+) [cytosol] + H+ [cytosol] + Phosphate [cytosol] | several | - | k141_33_29 or k141_64_25 or (k141_33_29 and k141_59_10) | -
D-fructose transport via PEP:Pyr PTS | D-Fructose [extracellular space] + Phosphoenolpyruvate [cytosol] -> D-Fructose 1-phosphate [cytosol] + Pyruvate [cytosol] | several | - | k141_76_16 or (k141_150_6 and k141_76_16) | -
Galactarate transport in via proton symport | D Galactarate [extracellular space] + H+ [extracellular space] -> D Galactarate [cytosol] + H+ [cytosol] | several | - | - | -
D-Galactarate transport (transport mechanism unknown - evidence from biolog data) | D-Galactarate [extracellular space] <-> D-Galactarate [cytosol] | several | - | - | -
Galactomannan transport via ABC system | ATP [cytosol] + Galactomannan(n=4 repeat units mannose, alpha-1,4 man) [extracellular space] + H2O [cytosol] -> ADP [cytosol] + Galactomannan(n=4 repeat units mannose, alpha-1,4 man) [cytosol] + H+ [cytosol] + Phosphate [cytosol] | several | - | k141_26_30 and k141_26_31 and k141_26_32 and k141_26_33 and k141_26_34 | -
Galactomannan transport via ABC system | ATP [cytosol] + Galactomannan(n=6 repeat units mannose, alpha-1,4 man) [extracellular space] + H2O [cytosol] -> ADP [cytosol] + Galactomannan(n=6 repeat units mannose, alpha-1,4 man) [cytosol] + H+ [cytosol] + Phosphate [cytosol] | several | - | k141_26_30 and k141_26_31 and k141_26_32 and k141_26_33 and k141_26_34 | -
Galactitol transport via PEP:Pyr PTS | Galactitol [extracellular space] + Phosphoenolpyruvate [cytosol] -> Galactitol 1-phosphate [cytosol] + Pyruvate [cytosol] | several | - | k141_76_16 or (k141_150_6 and k141_76_16) | -
D-Galacturonate transport (transport mechanism unknown - evidence from biolog data) | D-Galacturonate [extracellular space] <-> D-Galacturonate [cytosol] | several | - | - | -
D-galactose transport via ABC system | ATP [cytosol] + D-Galactose [extracellular space] + H2O [cytosol] -> ADP [cytosol] + D-Galactose [cytosol] + H+ [cytosol] + Phosphate [cytosol] | several | 3.6.3.17 | k141_62_30 or (k141_130_10 and k141_38_37 and k141_54_16) | -
D galactose transport in via proton symport | D-Galactose [extracellular space] + H+ [extracellular space] -> D-Galactose [cytosol] + H+ [cytosol] | several | - | k141_33_61 | -
D-glucosamine transport via PEP:Pyr PTS | D-Glucosamine [extracellular space] + Phosphoenolpyruvate [cytosol] -> D-Glucosamine 6-phosphate [cytosol] + Pyruvate [cytosol] | several | - | k141_76_16 or (k141_150_6 and k141_76_16) | -
Glucomannan transport via ABC system | ATP [cytosol] + Glucomannan (n=4 repeat units, glc beta-1,4 man) [extracellular space] + H2O [cytosol] -> ADP [cytosol] + Glucomannan (n=4 repeat units, glc beta-1,4 man) [cytosol] + H+ [cytosol] + Phosphate [cytosol] | several | - | k141_26_30 and k141_26_31 and k141_26_32 and k141_26_33 and k141_26_34 | -
Glucomannan transport via ABC system | ATP [cytosol] + Glucomannan (n=6 repeat units, glc beta-1,4 man) [extracellular space] + H2O [cytosol] -> ADP [cytosol] + Glucomannan (n=6 repeat units, glc beta-1,4 man) [cytosol] + H+ [cytosol] + Phosphate [cytosol] | several | - | k141_26_30 and k141_26_31 and k141_26_32 and k141_26_33 and k141_26_34 | -
D-gluconate transport via proton symport, reversible | D-Gluconate [extracellular space] + H+ [extracellular space] -> D-Gluconate [cytosol] + H+ [cytosol] | several | - | k141_140_62 | -
D-glucose transport via ABC system | ATP [cytosol] + D-Glucose [extracellular space] + H2O [cytosol] -> ADP [cytosol] + D-Glucose [cytosol] + H+ [cytosol] + Phosphate [cytosol] | several | 3.6.3.17 | (k141_130_11 and k141_130_12) or (k141_130_10 and k141_38_37 and k141_54_16) or (k141_130_12 and k141_133_36 and k141_38_4) or (k141_130_12 and k141_133_36 and k141_53_3) | -
D-glucose transport via PEP:Pyr PTS | D-Glucose [extracellular space] + Phosphoenolpyruvate [cytosol] -> D-Glucose 6-phosphate [cytosol] + Pyruvate [cytosol] | several | - | k141_76_16 or (k141_150_6 and k141_76_16) | -
L-glutamine transport via ABC system | ATP [cytosol] + L-Glutamine [extracellular space] + H2O [cytosol] -> ADP [cytosol] + L-Glutamine [cytosol] + H+ [cytosol] + Phosphate [cytosol] | several | 3.6.3.21 | k141_151_140 or k141_151_218 or k141_24_8 or k141_25_3 or k141_26_67 or k141_57_23 or (k141_151_140 and k141_57_23) or (k141_151_141 and k141_24_8) or (k141_25_3 and k141_57_23) or (k141_25_3 and k141_57_22 and k141_57_23) | -
Glucan transport via ATP transporter | ATP [cytosol] + Beta-1,3/1,4-glucan (Barley, n=6, Glc beta1->3,4 Glc) [extracellular space] + H2O [cytosol] -> ADP [cytosol] + Beta-1,3/1,4-glucan (Barley, n=6, Glc beta1->3,4 Glc) [cytosol] + H+ [cytosol] + Phosphate [cytosol] | several | - | k141_103_30 and k141_127_7 | -
Glucan transport via ATP transporter | ATP [cytosol] + Beta-1,3/1,4-glucan (Barley, n=4, Glc beta1->3,4 Glc) [extracellular space] + H2O [cytosol] -> ADP [cytosol] + Beta-1,3/1,4-glucan (Barley, n=4, Glc beta1->3,4 Glc) [cytosol] + H+ [cytosol] + Phosphate [cytosol] | several | - | k141_103_30 and k141_127_7 | -
L-glutamate transport via ABC system | ATP [cytosol] + L-Glutamate [extracellular space] + H2O [cytosol] -> ADP [cytosol] + L-Glutamate [cytosol] + H+ [cytosol] + Phosphate [cytosol] | several | 3.6.3.21 | k141_151_140 or k141_151_187 or k141_151_218 or k141_25_3 or k141_26_67 or k141_57_23 or (k141_25_3 and k141_25_4) or (k141_25_3 and k141_57_23) | -
Glycine betaine transport via ABC system | ATP [cytosol] + Glycine betaine [extracellular space] + H2O [cytosol] -> ADP [cytosol] + Glycine betaine [cytosol] + H+ [cytosol] + Phosphate [cytosol] | several | - | k141_12_14 or k141_143_9 or k141_153_17 or k141_99_33 or k141_9_48 or (k141_12_14 and k141_130_21) | -
Sn-Glycerol 3-phosphate transport via ABC system | ATP [cytosol] + Glycerol 3-phosphate [extracellular space] + H2O [cytosol] -> ADP [cytosol] + Glycerol 3-phosphate [cytosol] + H+ [cytosol] + Phosphate [cytosol] | several | 3.6.3.20 | (k141_130_11 and k141_26_211) or (k141_118_9 and k141_133_36 and k141_136_59) | -
Gly-Cys ABC transporters | ATP [cytosol] + Gly-Cys [extracellular space] + H2O [cytosol] -> ADP [cytosol] + Gly-Cys [cytosol] + Phosphate [cytosol] | several | - | - | -
Dipeptide transport via ABC system gly-gln | ATP [cytosol] + Gly-Gln [extracellular space] + H2O [cytosol] -> ADP [cytosol] + Gly-Gln [cytosol] + H+ [cytosol] + Phosphate [cytosol] | several | - | - | -
Tripeptide transport | ATP [cytosol] + Glycine-glycine-glutamine tripeptide [extracellular space] + H2O [cytosol] -> ADP [cytosol] + Glycine-glycine-glutamine tripeptide [cytosol] + H+ [cytosol] + Phosphate [cytosol] | several | - | - | -
Gly-Leu ABC transporters | ATP [cytosol] + Gly-Leu [extracellular space] + H2O [cytosol] -> ADP [cytosol] + Gly-Leu [cytosol] + Phosphate [cytosol] | several | - | - | -
Dipeptide transport via ABC system gly-met | ATP [cytosol] + Gly-Met [extracellular space] + H2O [cytosol] -> ADP [cytosol] + Gly-Met [cytosol] + H+ [cytosol] + Phosphate [cytosol] | several | - | - | -
Gly-Phe ABC transporters | ATP [cytosol] + Gly-Phe [extracellular space] + H2O [cytosol] -> ADP [cytosol] + Gly-Phe [cytosol] + Phosphate [cytosol] | several | - | - | -
Gly-Try ABC transporters | ATP [cytosol] + Gly-Tyr [extracellular space] + H2O [cytosol] -> ADP [cytosol] + Gly-Tyr [cytosol] + Phosphate [cytosol] | several | - | - | -
Glycine transport via ABC system | ATP [cytosol] + Glycine [periplasm] + H2O [cytosol] -> ADP [cytosol] + Glycine [cytosol] + H+ [cytosol] + Phosphate [cytosol] | several | - | (k141_25_3 and k141_25_4 and k141_57_22) or (k141_101_48 and k141_101_49 and k141_101_50 and k141_140_31) | -
Glutathione transport | ATP [cytosol] + Reduced glutathione [extracellular space] + H2O [cytosol] -> ADP [cytosol] + Reduced glutathione [cytosol] + H+ [cytosol] + Phosphate [cytosol] | several | - | (k141_112_16 and k141_22_42) or (k141_112_18 and k141_26_33) or (k141_24_8 and k141_25_3) or (k141_25_3 and k141_57_23) or (k141_112_16 and k141_112_17 and k141_22_42) or (k141_112_16 and k141_22_41 and k141_22_42) | -
H2s transport (diffusion) | Hydrogen sulfide [cytosol] <-> Hydrogen sulfide [extracellular space] | several | - | none (spontaneous) | -
Heme transport via ABC system | ATP [cytosol] + H2O [cytosol] + Protoheme [extracellular space] -> ADP [cytosol] + H+ [cytosol] + Protoheme [cytosol] + Phosphate [cytosol] | several | 3.6.3.41 | k141_64_25 | -
Hexanesulfonate transport via ABC system | ATP [cytosol] + H2O [cytosol] + Hexanesulfonate [extracellular space] -> ADP [cytosol] + H+ [cytosol] + Hexanesulfonate [cytosol] + Phosphate [cytosol] | several | - | k141_143_9 | -
L-histidine transport via ABC system | ATP [cytosol] + H2O [cytosol] + L-Histidine [extracellular space] -> ADP [cytosol] + H+ [cytosol] + L-Histidine [cytosol] + Phosphate [cytosol] | several | 3.6.3.21 | k141_151_140 or k141_151_186 or k141_151_218 or k141_25_3 or k141_26_67 or k141_57_23 | -
Hydroxymethl pyrimidine phosphate ABC transport | 4-Amino-5-hydroxymethyl-2-methylpyrimidine [extracellular space] + ATP [cytosol] + H2O [cytosol] -> 4-Amino-5-hydroxymethyl-2-methylpyrimidine [cytosol] + ADP [cytosol] + H+ [cytosol] + Phosphate [cytosol] | several | - | k141_151_186 or k141_33_17 | -
Hydroquinone transport inout via proton symport | H+ [extracellular space] + Hydroquinone [extracellular space] <-> H+ [cytosol] + Hydroquinone [cytosol] | several | - | - | -
Indoleacetaldehyde transport  extracellular | Indole 3 acetaldehyde [cytosol] <-> Indole 3 acetaldehyde [extracellular space] | several | - | - | -
L-isoleucine transport via ABC system | ATP [cytosol] + H2O [cytosol] + L-Isoleucine [extracellular space] -> ADP [cytosol] + H+ [cytosol] + L-Isoleucine [cytosol] + Phosphate [cytosol] | several | - | k141_151_140 or k141_151_218 or k141_25_3 or k141_26_67 or k141_57_23 or (k141_101_48 and k141_101_49 and k141_101_50 and k141_101_51) | -
L isoleucine reversible transport via proton symport | H+ [extracellular space] + L-Isoleucine [extracellular space] -> H+ [cytosol] + L-Isoleucine [cytosol] | several | - | k141_110_14 or (k141_110_14 and k141_110_15) | -
Myo-Inositol transport (transport mechanism unknown - evidence from biolog data) | Myo-Inositol [extracellular space] <-> Myo-Inositol [cytosol] | several | - | - | -
Inositol transport in via ABC transport | ATP [cytosol] + H2O [cytosol] + Myo-Inositol [extracellular space] -> ADP [cytosol] + H+ [cytosol] + Myo-Inositol [cytosol] + Phosphate [cytosol] | several | - | k141_133_36 and k141_38_15 | -
Potassium ABC transporter | ATP [cytosol] + H2O [cytosol] + Potassium [extracellular space] -> ADP [cytosol] + H+ [cytosol] + Potassium [cytosol] + Phosphate [cytosol] | several | 3.6.3.10, 3.6.3.12 | k141_64_52 or k141_64_53 or k141_64_54 or (k141_64_53 and k141_64_54) or (k141_64_52 and k141_64_53 and k141_64_54) | -
Potassium transport via uniport (facilitated diffusion) | Potassium [extracellular space] <-> Potassium [cytosol] | several | - | k141_151_195 | -
Lactose transport via ABC system (import) | ATP [cytosol] + H2O [cytosol] + Lactose [extracellular space] -> ADP [cytosol] + H+ [cytosol] + Lactose [cytosol] + Phosphate [cytosol] | several | - | k141_151_84 or (k141_130_11 and k141_130_12) or (k141_29_19 and k141_29_20) | -
Cysteate transport via ABC system | L-Cysteate [extracellular space] + ATP [cytosol] + H2O [cytosol] -> L-Cysteate [cytosol] + ADP [cytosol] + H+ [cytosol] + Phosphate [cytosol] | several | - | k141_143_9 | -
L-leucine transport via ABC system | ATP [cytosol] + H2O [cytosol] + L-Leucine [extracellular space] -> ADP [cytosol] + H+ [cytosol] + L-Leucine [cytosol] + Phosphate [cytosol] | several | - | k141_151_140 or k141_151_218 or k141_25_3 or k141_26_67 or k141_57_23 or (k141_101_48 and k141_101_49 and k141_101_50 and k141_101_51) | -
L leucine reversible transport via proton symport | H+ [extracellular space] + L-Leucine [extracellular space] -> H+ [cytosol] + L-Leucine [cytosol] | several | - | k141_110_14 or (k141_110_14 and k141_110_15) | -
Laminoribiose transport via ABC-transporter | ATP [cytosol] + H2O [cytosol] + Laminaribiose [extracellular space] -> ADP [cytosol] + H+ [cytosol] + Laminaribiose [cytosol] + Phosphate [cytosol] | several | - | k141_127_7 or (k141_130_10 and k141_38_37 and k141_54_16) | -

Subsystem: Transport